AGORA2 Salmonella enterica subsp enterica serovar Typhimurium str STm1: Fructose and mannose metabolism
Organism: Salmonella enterica subsp enterica serovar Typhimurium str STm1
29 reactions and 60 genes.

1. alpha-D-mannosyl-3-phosphoglycerate phosphohydrolase
   2-(alpha-D-Mannosyl)-3-phosphoglycerate + H2O <-> H+ + 2(alpha-D-Mannosyl)-D-glycerate + phosphate  (cytosol)
   Genes: WP_000127031.1

2. ATP:erythritol 4-phosphotransferase
   ATP + Erythritol <-> ADP + D-Erythritol 4-phosphate  (cytosol)
   Genes: WP_000136809.1 or B571_RS32845

3. Fructose-2, 6-Bisphosphate 2-Phosphatase, EC 3.1.3.46
   beta-D-fructofuranose 2,6-bisphosphate(4-) + H2O -> D-Fructose 6-phosphate + phosphate  (cytosol)
   Genes: B571_RS32755 or B571_RS41375 or B571_RS35890

4. ADP:D-fructose-6-phosphate 1-phosphotransferase
   ADP + D-Fructose 6-phosphate <-> AMP + D-Fructose 1,6-bisphosphate + H+  (cytosol)
   Genes: B571_RS31455 or WP_001520529.1 or WP_000350272.1 or WP_000844728.1 or B571_RS30130

5. mannitol-1-phosphate 5-dehydrogenase, EC 1.1.1.17
   D-Mannitol 1-phosphate + NAD+ <-> D-Fructose 6-phosphate + H+ + NADH  (cytosol)
   Genes: (WP_000645391.1 or B571_RS29615) or (B571_RS29615 or WP_000645391.1)

6. Mannose-6-Phosphate Isomerase, EC 5.3.1.8
   D-Mannose 6-phosphate <-> D-Fructose 6-phosphate  (cytosol)
   Genes: WP_001170627.1 or B571_RS32920 or B571_RS47595 or B571_RS47690 or B571_RS38280

7. sorbitol-6-phosphate dehydrogenase, EC 1.1.1.140
   NAD+ + D-Sorbitol 6-phosphate <-> D-Fructose 6-phosphate + H+ + NADH  (cytosol)
   Genes: B571_RS40375 or B571_RS40375

8. L-fucose isomerase, EC 5.3.1.25
   L-fucose <-> L-fuculose  (cytosol)
   Genes: WP_000724126.1 or B571_RS39670

9. L-fuculokinase, EC 2.7.1.51
   ATP + L-fuculose -> ADP + L-Fuculose 1-phosphate + H+  (cytosol)
   Genes: B571_RS39665 or WP_000806780.1

10. L-fuculose 1-phosphate aldolase, EC 4.1.2.17
   L-Fuculose 1-phosphate <-> Dihydroxyacetone phosphate + (S)-lactaldehyde  (cytosol)
   Genes: B571_RS39680 or B571_RS36950

11. D-Fructose 1-Phosphate D-Glyceraldehyde-3-Phosphate-Lyase, EC 4.1.2.13
   D-Fructose 1-phosphate <-> Dihydroxyacetone phosphate + D-Glyceraldehyde  (cytosol)
   Genes: B571_RS37835

12. Rhamnulose-1-phosphate aldolase, EC 4.1.2.19
   L-Rhamnulose 1-phosphate <-> Dihydroxyacetone phosphate + (S)-lactaldehyde  (cytosol)
   Genes: WP_001179685.1 or B571_RS33050

13. Triokinase, EC 2.7.1.28
   ATP + D-Glyceraldehyde -> ADP + Glyceraldehyde 3-phosphate + H+  (cytosol)
   Genes: WP_000706331.1 or B571_RS39755 or B571_RS46875 or B571_RS35740 or WP_001520562.1 or WP_000706479.1

14. Fucokinase, EC 2.7.1.52
   ATP + L-fucose -> ADP + L-Fucose 1-phosphate + H+  (cytosol)
   Genes: B571_RS47120 or WP_001520582.1 or WP_000091249.1

15. mannose-1-phosphate guanylyltransferase, EC 2.7.7.13
   GTP + H+ + D-Mannose 1-phosphate -> GDP-alpha-D-mannose(2-) + Diphosphate  (cytosol)
   Genes: WP_001250067.1 or WP_001250067.1

16. GDP-D-Mannose Dehydratase, EC 4.2.1.47
   GDP-alpha-D-mannose(2-) -> GDP-4-dehydro-6-deoxy-alpha-D-mannose(2-) + H2O  (cytosol)
   Genes: WP_000048160.1 or B571_RS47575

17. GDP-L-Fucose Synthase, EC 1.1.1.271
   GDP-4-dehydro-6-deoxy-alpha-D-mannose(2-) + H+ + NADPH -> GDP-L-fucose(2-) + NADP+  (cytosol)
   Genes: B571_RS47580

18. Mannose-1-Phosphate Guanylyltransferase (GDP), EC 2.7.7.22
   GDP + H+ + D-Mannose 1-phosphate -> GDP-alpha-D-mannose(2-) + phosphate  (cytosol)
   Genes: (B571_RS47595 or B571_RS47690) or (B571_RS47595 or B571_RS47690)

19. Alpha-galactosidase (EC 3.2.1.22)
   H2O + mannotriose (beta-1,4) <-> D-Galactose + Melibiose  (cytosol)
   Genes: B571_RS49525

20. mannitol:NAD+ 1-oxidoreductase
   D-Mannitol + NAD+ <-> H+ + D-Mannose + NADH  (cytosol)
   Genes: WP_000965538.1

21. Hexokinase (D-Mannose:ATP), EC 2.7.1.1, 2.7.1.7
   ATP + D-Mannose -> ADP + H+ + D-Mannose 6-phosphate  (cytosol)

22. Phosphomannomutase, EC 5.4.2.8
   D-Mannose 1-phosphate <-> D-Mannose 6-phosphate  (cytosol)
   Genes: B571_RS47695 or B571_RS47600 or WP_001103643.1

23. L-rhamnose isomerase, EC 5.3.1.14
   L-Rhamnose <-> L-Rhamnulose  (cytosol)
   Genes: (B571_RS33045 or WP_000211463.1) or (B571_RS33045 or WP_000211463.1)

24. rhamnulokinase, EC 2.7.1.5
   ATP + L-Rhamnulose -> ADP + H+ + L-Rhamnulose 1-phosphate  (cytosol)
   Genes: WP_000143970.1 or B571_RS33040

25. D-Sorbitol Dehydrogenase (D-Fructose Producing), EC 1.1.1.14, 1.1.1.15
   NAD+ + D-glucitol -> D-Fructose + H+ + NADH  (cytosol)

26. Hexokinase (D-Fructose:ATP), EC 2.7.1.1, 2.7.1.4
   ATP + D-Fructose -> ADP + D-Fructose 6-phosphate + H+  (cytosol)
   Genes: WP_001219277.1 or B571_RS32940

27. Ketohexokinase, EC 2.7.1.3
   ATP + D-Fructose -> ADP + D-Fructose 1-phosphate + H+  (cytosol)
   Genes: B571_RS33555

28. xylose isomerase, EC 5.3.1.5
   D-glucose <-> D-Fructose  (cytosol)
   Genes: (B571_RS29490 or WP_001149561.1) or (WP_000790037.1 or B571_RS33790)

29. salicylaldehyde:NAD+ oxidoreductase
   H2O + NAD+ + Salicylaldehyde <-> 2 H+ + NADH + Salicylic acid, o-Hydroxybenzoic acid  (cytosol)
   Genes: B571_RS28915 or WP_001289141.1 or WP_000799940.1